AGORA2 Streptococcus agalactiae GB00264: Fructose and mannose metabolism
Organism: Streptococcus agalactiae GB00264
17 reactions and 28 genes.

- ATP + Erythritol <-> ADP + D-Erythritol 4-phosphate in the cytosol. ATP:erythritol 4-phosphotransferase, encoded by glpK [WP_000093527.1] or SAG0322_RS118700.
- beta-D-fructofuranose 2,6-bisphosphate(4-) + H2O -> D-Fructose 6-phosphate + phosphate in the cytosol. Fructose-2, 6-Bisphosphate 2-Phosphatase (EC 3.1.3.46), encoded by SAG0322_RS112770.
- ADP + D-Fructose 6-phosphate <-> AMP + D-Fructose 1,6-bisphosphate + H+ in the cytosol. ADP:D-fructose-6-phosphate 1-phosphotransferase, encoded by SAG0322_RS113010 or WP_000065857.1.
- D-Fructose 6-phosphate + ITP(3-) <-> D-Fructose 1,6-bisphosphate + H+ + IDP(3-) in the cytosol. ITP:D-fructose-6-phosphate 1-phosphotransferase, encoded by SAG0322_RS115365.
- D-Fructose 6-phosphate + phosphate -> Acetyl phosphate + D-Erythrose 4-phosphate + H2O in the cytosol. D-Fructose-6-phosphate D-erythrose-4-phosphate-lyase (EC 4.1.2.22), encoded by SAG0322_RS115235.
- D-Mannose 6-phosphate <-> D-Fructose 6-phosphate in the cytosol. Mannose-6-Phosphate Isomerase (EC 5.3.1.8), encoded by SAG0322_RS114145 or WP_001294263.1 or SAG0322_RS113975.
- D-Fructose 6-phosphate + UTP -> D-Fructose 1,6-bisphosphate + H+ + UDP in the cytosol. UTP:D-Fructose-6-Phosphate 1-Phosphotransferase, encoded by SAG0322_RS115365.
- ATP + L-fucose -> ADP + L-Fucose 1-phosphate + H+ in the cytosol. Fucokinase (EC 2.7.1.52), encoded by WP_000640758.1 or SAG0322_RS112700.
- H2O + mannotriose (beta-1,4) <-> D-Galactose + Melibiose in the cytosol. Alpha-galactosidase (EC 3.2.1.22), encoded by WP_001122132.1 or SAG0322_RS111120.
- L-Rhamnulose 1-phosphate <-> Dihydroxyacetone phosphate + (S)-lactaldehyde in the cytosol. Rhamnulose-1-phosphate aldolase (EC 4.1.2.19), encoded by (WP_000221976.1 or SAG0322_RS111080) or SAG0322_RS115235.
- D-Fructose 1-phosphate <-> Dihydroxyacetone phosphate + D-Glyceraldehyde in the cytosol. D-Fructose 1-Phosphate D-Glyceraldehyde-3-Phosphate-Lyase (EC 4.1.2.13), encoded by SAG0322_RS113050.
- ATP + D-Glyceraldehyde -> ADP + Glyceraldehyde 3-phosphate + H+ in the cytosol. Triokinase (EC 2.7.1.28), encoded by SAG0322_RS116225 or SAG0322_RS0110680 or WP_000869908.1 or SAG0322_RS115190.
- H2O + NAD+ + Salicylaldehyde <-> 2 H+ + NADH + Salicylic acid, o-Hydroxybenzoic acid in the cytosol. salicylaldehyde:NAD+ oxidoreductase, encoded by WP_000542450.1 or SAG0322_RS116320.
- D-glucose <-> D-Fructose in the cytosol. xylose isomerase (EC 5.3.1.5), encoded by QOR44_RS02235 [WP_000148892.1] or SAG0322_RS118535.
- ATP + D-Fructose -> ADP + D-Fructose 6-phosphate + H+ in the cytosol. Hexokinase (D-Fructose:ATP) (EC 2.7.1.1, 2.7.1.4), encoded by WP_000164273.1 or SAG0322_RS113970.
- ATP + D-Fructose -> ADP + D-Fructose 1-phosphate + H+ in the cytosol. Ketohexokinase (EC 2.7.1.3), encoded by SAG0322_RS113490.
- D-Tagatose 6-phosphate + UTP <-> H+ + D-Tagatose 1,6-biphosphate + UDP in the cytosol. UTP:D-Tagatose 6-phosphate 1-phosphotransferase, encoded by SAG0322_RS115365.

Genes: SAG0322_RS113010, WP_000065857.1, glpK, SAG0322_RS118700, SAG0322_RS115235, SAG0322_RS113050, SAG0322_RS112770, WP_000640758.1, SAG0322_RS112700, WP_000164273.1, SAG0322_RS113970, SAG0322_RS115365, SAG0322_RS113490, SAG0322_RS114145, WP_001294263.1, SAG0322_RS113975, WP_001122132.1, SAG0322_RS111120, WP_000221976.1, SAG0322_RS111080, WP_000542450.1, SAG0322_RS116320, SAG0322_RS116225, SAG0322_RS0110680, WP_000869908.1, SAG0322_RS115190, QOR44_RS02235, SAG0322_RS118535